One subsystem of ModelinRefCondition_dcamp (SystemsBioinformatics/cbmpy), a genome-scale metabolic model of an organism or community that the file does not name: 10 reactions.
The model file names no subsystems; reactions are grouped by the subsystem or pathway that their identifiers have in BiGG, VMH, KEGG or MetaCyc, so a group may be only a fragment of its pathway.

- ATP + L-Homoserine → ADP + H+ + O-Phospho-L-homoserine in the cytosol. homoserine kinase (EC 2.7.1.39), no gene assigned.
- H2O + O-Phospho-L-homoserine → Phosphate + L-Threonine in the cytosol. threonine synthase (EC 4.2.3.1), no gene assigned.
- H2O + N-Succinyl-LL-2,6-diaminoheptanedioate → LL-2,6-Diaminoheptanedioate + Succinate in the cytosol. succinyl-diaminopimelate desuccinylase (EC 3.5.1.18), no gene assigned.
- LL-2,6-Diaminoheptanedioate ⇌ meso-2,6-Diaminoheptanedioate in the cytosol. diaminopimelate epimerase (EC 5.1.1.7), no gene assigned.
- H+ + meso-2,6-Diaminoheptanedioate → CO2 + L-Lysine in the cytosol. diaminopimelate decarboxylase (EC 4.1.1.20), no gene assigned.
- H+ + L-Lysine → CO2 + 1,5-Diaminopentane in the cytosol. lysine decarboxylase (EC 4.1.1.18), no gene assigned.
- 2-Oxoglutarate + N-Succinyl-LL-2,6-diaminoheptanedioate ⇌ L-Glutamate + N-Succinyl-2-L-amino-6-oxoheptanedioate in the cytosol. succinyldiaminopimelate transaminase (EC 2.6.1.17), no gene assigned.
- Pyruvate + L-Aspartate 4-semialdehyde → H+ + 2 H2O + 2,3-Dihydrodipicolinate in the cytosol. dihydrodipicolinate synthase, no gene assigned.
- H+ + NADPH + 2,3-Dihydrodipicolinate → NADP+ + 2,3,4,5-Tetrahydrodipicolinate in the cytosol. dihydrodipicolinate reductase (NADPH) (EC 1.3.1.26), no gene assigned.
- H2O + 2,3,4,5-Tetrahydrodipicolinate + Succinyl-CoA → CoA + N-Succinyl-2-L-amino-6-oxoheptanedioate in the cytosol. tetrahydrodipicolinate succinylase (EC 2.3.1.117), no gene assigned.

Subsystem: Threonine and Lysine Metabolism